Pathway: Degradation of aromatic compounds - Yersinia pestis Shasta
KEGG pathway ypv01220
Organism: Yersinia pestis Shasta (Prokaryotes > Bacteria > Enterobacteria > Yersinia)
The steps and any description are KEGG's general ones. This genome's genes are matched to them by orthology.
Class: Pathway map

Microorganisms are known to be capable of degrading diverse chemical substances including man-made chemicals in the environment that are mostly aromatic compounds. This diagram illustrates combination patterns of reaction modules for biodegradation of aromatic compounds, consisting of three main types of ring dihydroxylation modules, followed by meta- or ortho-cleavage modules, together with an optional preprocessing module for converting methyl group to carboxyl group on the aromatic ring.

Homoprotocatechuate degradation, homoprotocatechuate => 2-oxohept-3-enedioate (module M00533, complete in this genome):
1. 3,4-Dihydroxyphenylacetate => 2-Hydroxy-5-carboxymethylmuconate semialdehyde. 3,4-Dihydroxyphenylacetate + Oxygen <=> 2-Hydroxy-5-carboxymethylmuconate semialdehyde (R03303, EC 1.13.11.15). Catalysed by 3,4-dihydroxyphenylacetate 2,3-dioxygenase: hpaD (BZ15_1785).
2. 2-Hydroxy-5-carboxymethylmuconate semialdehyde => 5-Carboxymethyl-2-hydroxymuconate. 2-Hydroxy-5-carboxymethylmuconate semialdehyde + NAD+ + H2O <=> 5-Carboxymethyl-2-hydroxymuconate + NADH + H+ (R04418, EC 1.2.1.60). Catalysed by 5-carboxymethyl-2-hydroxymuconic-semialdehyde dehydrogenase: hpaE (BZ15_1786).
3. 5-Carboxymethyl-2-hydroxymuconate <=> 5-Carboxy-2-oxohept-3-enedioate (R04379, EC 5.3.3.10). Catalysed by 5-carboxymethyl-2-hydroxymuconate isomerase: hpcD (BZ15_1784).
4. 5-Carboxy-2-oxohept-3-enedioate => 2-Hydroxyhepta-2,4-dienedioate. 5-Carboxy-2-oxohept-3-enedioate <=> 2-Hydroxyhepta-2,4-dienedioate + CO2 (R04380, EC 4.1.1.68). Catalysed by 5-oxopent-3-ene-1,2,5-tricarboxylate decarboxylase / 2-hydroxyhepta-2,4-diene-1,7-dioate isomerase: hpaG (BZ15_1787), hpaG (BZ15_1788).
5. 2-Hydroxyhepta-2,4-dienedioate => 2-Oxohept-3-enedioate. 2-Oxohept-3-enedioate <=> 2-Hydroxyhepta-2,4-dienedioate (R04134, EC 5.3.3.-). Catalysed by 5-oxopent-3-ene-1,2,5-tricarboxylate decarboxylase / 2-hydroxyhepta-2,4-diene-1,7-dioate isomerase: hpaG.

Further reactions:
- 2-Hydroxymuconate <=> gamma-Oxalocrotonate (R03966, EC 5.3.2.6). Catalysed by 4-oxalocrotonate tautomerase: dmpI (BZ15_3716).
- Acetaldehyde => Acetyl-CoA. Acetaldehyde + CoA + NAD+ <=> Acetyl-CoA + NADH + H+ (R00228, EC 1.2.1.10). Catalysed by acetaldehyde dehydrogenase / alcohol dehydrogenase: adhE (BZ15_1359).
- 2-Hydroxy-5-methyl-cis,cis-muconate <=> 2-Oxo-5-methyl-cis-muconate (R05389, EC 5.3.2.6). Catalysed by 4-oxalocrotonate tautomerase: dmpI.
- 2-Carboxy-2,5-dihydro-5-oxofuran-2-acetate => 2-Oxo-2,3-dihydrofuran-5-acetate. 2-Carboxy-2,5-dihydro-5-oxofuran-2-acetate <=> 2-Oxo-2,3-dihydrofuran-5-acetate + CO2 (R03470, EC 4.1.1.44). Catalysed by 4-carboxymuconolactone decarboxylase: BZ15_1540, BZ15_4092.
- Phenol => 4-Hydroxybenzoate. 4-Hydroxybenzoate <=> Phenol + CO2 (R01238, EC 4.1.1.61). Catalysed by flavin prenyltransferase: BZ15_752.
- 4-Hydroxyphenylacetate => 3,4-Dihydroxyphenylacetate. 4-Hydroxyphenylacetate + Oxygen + NADH + H+ <=> 3,4-Dihydroxyphenylacetate + NAD+ + H2O (R02698, EC 1.14.14.9). Catalysed by 4-hydroxyphenylacetate 3-monooxygenase: hpaB (BZ15_1780); flavin reductase (NADH): hpaC (BZ15_1779).
- 1-Hydroxymethylnaphthalene => 1-Naphthaldehyde. 1-Hydroxymethylnaphthalene + NAD+ <=> 1-Naphthaldehyde + NADH + H+ (R06917, EC 1.1.1.1). Catalysed by S-(hydroxymethyl)glutathione dehydrogenase / alcohol dehydrogenase: BZ15_2051; acetaldehyde dehydrogenase / alcohol dehydrogenase: adhE; alcohol dehydrogenase: fucO (BZ15_3246).
- (2-Naphthyl)methanol => 2-Naphthaldehyde. (2-Naphthyl)methanol + NAD+ <=> 2-Naphthaldehyde + NADH + H+ (R06927, EC 1.1.1.1). Catalysed by S-(hydroxymethyl)glutathione dehydrogenase / alcohol dehydrogenase: BZ15_2051; acetaldehyde dehydrogenase / alcohol dehydrogenase: adhE; alcohol dehydrogenase: fucO.

Modules complete in this genome:
- Homoprotocatechuate degradation, homoprotocatechuate => 2-oxohept-3-enedioate (M00533)
